1196178.3 (emmamglass/PATHGENN): Primary bile acid biosynthesis
Organism: Listeria monocytogenes serotype 1/2a str. 98-2035
4 reactions and 2 genes.
The model file names no subsystems; reactions are grouped by the subsystem or pathway that their identifiers have in BiGG, VMH, KEGG or MetaCyc, so a group may be only a fragment of its pathway.
Identifiers like lmn:LM5578_2268 are KEGG genes, often of other species, which seem to stand in for this genome's matching genes.

reaction | equation | compartment | EC | gene rule | PMID
Glycochenodeoxycholate amidohydrolase | Glycochenodeoxycholate + H2O ⇌ Chenodiol + Glycine | cytosol | 3.5.1.24 | lmn:LM5578_2268 or cbf:CLI_2250 | -
Glycocholate amidohydrolase | Glycocholate + H2O ⇌ Cholate + Glycine | cytosol | 3.5.1.24 | lmn:LM5578_2268 or cbf:CLI_2250 | -
Taurocholate amidohydrolase | Taurocholate + H2O ⇌ Taurine + Cholate | cytosol | 3.5.1.24 | lmn:LM5578_2268 or cbf:CLI_2250 | -
chenodeoxycholoyltaurine amidohydrolase | Taurochenodeoxycholate + H2O ⇌ Taurine + Chenodiol | cytosol | 3.5.1.24, 3.5.1.74 | lmn:LM5578_2268 or cbf:CLI_2250 | -

Genes: lmn:LM5578_2268, cbf:CLI_2250